Cardiolipin Biosynthesis CL(a-13:0/i-22:0/i-20:0/a-15:0)[rac] (SMP0489523)

Organism: Homo sapiens
Category: Metabolite Pathway / Metabolic

Summary
Cardiolipin (CL) is an important component of the inner mitochondrial membrane where it constitutes about 20% of the total lipid composition. It is essential for the optimal function of numerous enzymes that are involved in mitochondrial energy metabolism (Wikipedia). Cardiolipin biosynthesis occurs mainly in the mitochondria, but there also exists an alternative synthesis route for CDP-diacylglycerol that takes place in the endoplasmic reticulum. This second route may supplement this pathway. All membrane-localized enzymes are coloured dark green in the image. First, dihydroxyacetone phosphate (or glycerone phosphate) from glycolysis is used by the cytosolic enzyme glycerol-3-phosphate dehydrogenase [NAD(+)] to synthesize sn-glycerol 3-phosphate. Second, the mitochondrial outer membrane enzyme glycerol-3-phosphate acyltransferase esterifies an acyl-group to the sn-1 position of sn-glycerol 3-phosphate to form 1-acyl-sn-glycerol 3-phosphate (lysophosphatidic acid or LPA). Third, the enzyme 1-acyl-sn-glycerol-3-phosphate acyltransferase converts LPA into phosphatidic acid (PA or 1,2-diacyl-sn-glycerol 3-phosphate) by esterifying an acyl-group to the sn-2 position of the glycerol backbone. PA is then transferred to the inner mitochondrial membrane to continue cardiolipin synthesis. Fourth, magnesium-dependent phosphatidate cytidylyltransferase catalyzes the conversion of PA into CDP-diacylglycerol. Fifth, CDP-diacylglycerol--glycerol-3-phosphate 3-phosphatidyltransferase synthesizes phosphatidylglycerophosphate (PGP). Sixth, phosphatidylglycerophosphatase and protein-tyrosine phosphatase dephosphorylates PGP to form phosphatidylglycerol (PG). Last, cardiolipin synthase catalyzes the synthesis of cardiolipin by transferring a phosphatidyl group from a second CDP-diacylglycerol to PG. It requires a divalent metal cation cofactor.

Reactions among these elements
1. Dihydroxyacetone phosphate + NADH => Glycerol 3-phosphate + NAD; enzyme: Glycerol-3-phosphate dehydrogenase [NAD(+)], cytoplasmic (GPD1)
2. Anteisotridecanoyl-CoA + Glycerol 3-phosphate => Coenzyme A + LysoPA(a-13:0/0:0); enzyme: Glycerol-3-phosphate acyltransferase (GPAM)
3. LysoPA(a-13:0/0:0) + Isodocosanoyl-CoA => PA(a-13:0/i-22:0) + Coenzyme A; enzyme: 1-Acyl-sn-glycerol-3-phosphate acyltransferase epsilon (AGPAT5)
4. Cytidine triphosphate + PA(a-13:0/i-22:0) => Pyrophosphate + CDP-DG(a-13:0/i-22:0); enzyme: Phosphatidate cytidylyltransferase 2 (CDS2)
5. CDP-DG(a-13:0/i-22:0) + Glycerol 3-phosphate => PGP(a-13:0/i-22:0) + Cytidine monophosphate; enzyme: CDP-diacylglycerol--glycerol-3-phosphate 3-phosphatidyltransferase, mitochondrial (PGS1)

Proteins
Glycerol-3-phosphate dehydrogenase [NAD(+)], cytoplasmic (GPD1, P21695); 1-Acyl-sn-glycerol-3-phosphate acyltransferase epsilon (AGPAT5, Q9NUQ2); Phosphatidate cytidylyltransferase 2 (CDS2, O95674); CDP-diacylglycerol--glycerol-3-phosphate 3-phosphatidyltransferase, mitochondrial (PGS1, Q32NB8); Phosphatidylglycerophosphatase and protein-tyrosine phosphatase 1 (PTPMT1, Q8WUK0); Cardiolipin synthase (CRLS1, Q9UJA2); Glycerol-3-phosphate acyltransferase

Genes in the diagram
GPAM

Metabolites
Anteisotridecanoyl-CoA; CDP-DG(a-13:0/i-22:0); CDP-DG(i-20:0/a-15:0); Coenzyme A; Cytidine monophosphate; Cytidine triphosphate; Dihydroxyacetone phosphate; Glycerol 3-phosphate; Hydrogen Ion; Isodocosanoyl-CoA; LysoPA(a-13:0/0:0); NAD; NADH; PA(a-13:0/i-22:0); PG(16:0/16:0); PGP(a-13:0/i-22:0); Phosphate; Pyrophosphate; Water

References
PMID 16678169, PMID 21173190, PMID 18238778, PMID 24549054, PMID 7772607, PMID 14702039, PMID 17974005